peptidoglycan maturation (meso-diaminopimelate containing) in an organism or community that the file does not name
Subsystem of GCA_001729785.1 (dienerlab/2026_strain_course), a genome-scale metabolic model of an organism or community that the file does not name. It holds 10 reactions and 14 genes.

- H2O + two linked disacharide pentapeptide murein units (uncrosslinked, middle of chain) <=> D-Alanine + two linked disacharide pentapeptide and tetrapeptide murein units (uncrosslinked, middle of chain) in the cytosol. murein D,D-carboxypeptidase (murein5p5p) (periplasm) (EC 3.4.16.4), encoded by CP017183_1_1178 or CP017183_1_1181 or CP017183_1_1355 or CP017183_1_2560 or CP017183_1_2759 or CP017183_1_3797 or CP017183_1_3984 or CP017183_1_698 or CP017183_1_763 or CP017183_1_891.
- D-Alanine + two disacharide linked murein units, tetrapeptide corsslinked tetrapeptide (A2pm->D-ala) (middle of chain) => H2O + two disacharide linked murein units, pentapeptide crosslinked tetrapeptide (A2pm->D-ala) (middle of chain) in the cytosol. murein D,D-carboxypeptidase (murein5px4p) (periplasm) (EC 3.4.16.4), encoded by CP017183_1_1178 or CP017183_1_1181 or CP017183_1_1355 or CP017183_1_2560 or CP017183_1_2759 or CP017183_1_3797 or CP017183_1_3984 or CP017183_1_698 or CP017183_1_763 or CP017183_1_891.
- H2O + two disacharide linked murein units, pentapeptide crosslinked tetrapeptide (A2pm->D-ala) (middle of chain) <=> Ala-Ala + two disacharide linked murein units, tripeptide crosslinked tetrapeptide (A2pm->D-ala) (middle of chain) in the cytosol. murein L,D-carboxypeptidase (murein5px4p) (periplasm) (EC 3.4.17.13), encoded by CP017183_1_1457 or CP017183_1_1866 or CP017183_1_2528 or CP017183_1_2901.
- H2O + two linked disacharide pentapeptide murein units (uncrosslinked, middle of chain) <=> Ala-Ala + two linked disacharide pentapeptide and tripeptide murein units (uncrosslinked, middle of chain) in the cytosol. murein L,D-carboxypeptidase (murein5p5p) (periplasm) (EC 3.4.17.13), encoded by CP017183_1_1457 or CP017183_1_1866 or CP017183_1_2528 or CP017183_1_2901.
- H2O + two linked disacharide pentapeptide and tripeptide murein units (uncrosslinked, middle of chain) <=> D-Alanine + two linked disacharide tetrapeptide and tripeptide murein units (uncrosslinked, middle of chain) in the cytosol. murein D,D-carboxypeptidase (murein5p3p) (periplasm) (EC 3.4.16.4), encoded by CP017183_1_1178 or CP017183_1_1181 or CP017183_1_1355 or CP017183_1_2560 or CP017183_1_2759 or CP017183_1_3797 or CP017183_1_3984 or CP017183_1_698 or CP017183_1_763 or CP017183_1_891.
- D-Alanine + three disacharide linked murein units (tetrapeptide crosslinked tetrapeptide (A2pm->D-ala) & tetrapeptide corsslinked tetrapeptide (A2pm->D-ala)) (middle of chain) => H2O + three disacharide linked murein units (pentapeptide crosslinked tetrapeptide (A2pm->D-ala) tetrapeptide corsslinked tetrapeptide (A2pm->D-ala)) (middle of chain) in the cytosol. murein D,D-carboxypeptidase (murein5px4px4p) (periplasm) (EC 3.4.16.4), encoded by CP017183_1_1178 or CP017183_1_1181 or CP017183_1_1355 or CP017183_1_2560 or CP017183_1_2759 or CP017183_1_3797 or CP017183_1_3984 or CP017183_1_698 or CP017183_1_763 or CP017183_1_891.
- H2O + two linked disacharide pentapeptide and tetrapeptide murein units (uncrosslinked, middle of chain) <=> D-Alanine + two linked disacharide tetrapeptide murein units (uncrosslinked, middle of chain) in the cytosol. murein D,D-carboxypeptidase (murein5p4p) (periplasm) (EC 3.4.16.4), encoded by CP017183_1_1178 or CP017183_1_1181 or CP017183_1_1355 or CP017183_1_2560 or CP017183_1_2759 or CP017183_1_3797 or CP017183_1_3984 or CP017183_1_698 or CP017183_1_763 or CP017183_1_891.
- H2O + two linked disacharide tetrapeptide murein units (uncrosslinked, middle of chain) <=> D-Alanine + two linked disacharide tetrapeptide and tripeptide murein units (uncrosslinked, middle of chain) in the cytosol. murein L,D-carboxypeptidase (murein4p4p) (periplasm) (EC 3.4.17.13), encoded by CP017183_1_1457 or CP017183_1_1866 or CP017183_1_2528 or CP017183_1_2901.
- H2O + two linked disacharide tetrapeptide and tripeptide murein units (uncrosslinked, middle of chain) <=> D-Alanine + two linked disacharide tripeptide murein units (uncrosslinked, middle of chain) in the cytosol. murein L,D-carboxypeptidase (murein4p3p) (periplasm) (EC 3.4.17.13), encoded by CP017183_1_1457 or CP017183_1_1866 or CP017183_1_2528 or CP017183_1_2901.
- H2O + two disacharide linked murein units, pentapeptide corsslinked tripeptide (A2pm->A2pm) (middle of chain) => Ala-Ala + two disacharide linked murein units, tripeptide crosslinked tripeptide (A2pm->A2pm) (middle of chain) in the cytosol. murein L,D-carboxypeptidase (murein5px3p) (periplasm) (EC 3.4.17.13), encoded by CP017183_1_1457 or CP017183_1_1866 or CP017183_1_2528 or CP017183_1_2901.

Genes: CP017183_1_1178, CP017183_1_1181, CP017183_1_1355, CP017183_1_2560, CP017183_1_2759, CP017183_1_3797, CP017183_1_3984, CP017183_1_698, CP017183_1_763, CP017183_1_891, CP017183_1_1457, CP017183_1_1866, CP017183_1_2528, CP017183_1_2901